A KEGG organism pathway
Organism: Klebsiella sp. MPUS7 (Prokaryotes > Bacteria > Enterobacteria > Klebsiella)
Derived from the reference map by orthology, which does not show that the pathway is active here.
Only part of this genome's gene assignments is listed here.

Reaction sequence 1
Step 1: Benzoate => (1R,6S)-1,6-Dihydroxycyclohexa-2,4-diene-1-carboxylate. Benzoate + NADH + H+ + Oxygen <=> (1R,6S)-1,6-Dihydroxycyclohexa-2,4-diene-1-carboxylate + NAD+ (R05621, EC 1.14.12.10). Catalysed by benzoate/toluate 1,2-dioxygenase subunit beta: benB (GUC22_13635).
Step 2: (1R,6S)-1,6-Dihydroxycyclohexa-2,4-diene-1-carboxylate => Catechol. (1R,6S)-1,6-Dihydroxycyclohexa-2,4-diene-1-carboxylate + NAD+ <=> Catechol + NADH + CO2 + H+ (R00813, EC 1.3.1.25). Catalysed by dihydroxycyclohexadiene carboxylate dehydrogenase: GUC22_13625.
Step 3: New starting compound: Toluate => cis-1,2-Dihydroxy-4-methylcyclohexa-3,5-diene-1-carboxylate. Toluate + Oxygen + NADH + H+ <=> cis-1,2-Dihydroxy-4-methylcyclohexa-3,5-diene-1-carboxylate + NAD+ (R05290, EC 1.14.12.-). Catalysed by benzoate/toluate 1,2-dioxygenase subunit beta: benB.
Step 4: cis-1,2-Dihydroxy-4-methylcyclohexa-3,5-diene-1-carboxylate => 4-Methylcatechol. cis-1,2-Dihydroxy-4-methylcyclohexa-3,5-diene-1-carboxylate + NAD+ <=> 4-Methylcatechol + CO2 + NADH + H+ (R05292, EC 1.3.1.67). Catalysed by dihydroxycyclohexadiene carboxylate dehydrogenase: GUC22_13625.
Step 5: New starting compound: o-Toluate => 1,2-Dihydroxy-6-methylcyclohexa-3,5-dienecarboxylate. o-Toluate + Oxygen + NADH + H+ <=> 1,2-Dihydroxy-6-methylcyclohexa-3,5-dienecarboxylate + NAD+ (R05428, EC 1.14.12.-). Catalysed by benzoate/toluate 1,2-dioxygenase subunit beta: benB.
Step 6: 1,2-Dihydroxy-6-methylcyclohexa-3,5-dienecarboxylate => 2,3-Dihydroxytoluene. 1,2-Dihydroxy-6-methylcyclohexa-3,5-dienecarboxylate + NAD+ <=> 2,3-Dihydroxytoluene + NADH + CO2 + H+ (R05314, EC 1.3.1.68). Catalysed by dihydroxycyclohexadiene carboxylate dehydrogenase: GUC22_13625.
Step 7: New starting compound: m-Methylbenzoate => 1,6-Dihydroxy-5-methylcyclohexa-2,4-dienecarboxylate. m-Methylbenzoate + NADH + Oxygen + H+ <=> 1,6-Dihydroxy-5-methylcyclohexa-2,4-dienecarboxylate + NAD+ (R05665, EC 1.14.12.-). Catalysed by benzoate/toluate 1,2-dioxygenase subunit beta: benB.
Step 8: 1,6-Dihydroxy-5-methylcyclohexa-2,4-dienecarboxylate => 2,3-Dihydroxytoluene. 1,6-Dihydroxy-5-methylcyclohexa-2,4-dienecarboxylate + NAD+ <=> 2,3-Dihydroxytoluene + CO2 + NADH + H+ (R05309, EC 1.3.1.-). Catalysed by dihydroxycyclohexadiene carboxylate dehydrogenase: GUC22_13625.

Reaction sequence 2 (genes listed for only part of it)
Step 1: Catechol => cis,cis-Muconate. Catechol + Oxygen <=> cis,cis-Muconate (R00817, EC 1.13.11.1). Catalysed by catechol 1,2-dioxygenase: catA (GUC22_13645).
Step 2: cis,cis-Muconate => (S)-5-Oxo-2,5-dihydrofuran-2-acetate. Reaction R06989.
Step 3: (S)-5-Oxo-2,5-dihydrofuran-2-acetate <=> 2-Oxo-2,3-dihydrofuran-5-acetate (R06990, EC 5.3.3.4). Catalysed by muconolactone D-isomerase: catC (GUC22_13650).
Step 4: 2-Oxo-2,3-dihydrofuran-5-acetate => 3-Oxoadipate. 2-Oxo-2,3-dihydrofuran-5-acetate + H2O <=> 3-Oxoadipate (R02991, EC 3.1.1.24). Catalysed by 3-oxoadipate enol-lactonase: pcaD (GUC22_11790).

Further reactions
- 2-Hydroxy-2,4-pentadienoate => 4-Hydroxy-2-oxopentanoate. 2-Hydroxy-2,4-pentadienoate + H2O <=> 4-Hydroxy-2-oxopentanoate (R02601, EC 4.2.1.80). Catalysed by 2-keto-4-pentenoate hydratase: mhpD (GUC22_10955).
- 4-Hydroxy-2-oxopentanoate => Pyruvate + Acetaldehyde. Acetaldehyde + Pyruvate <=> 4-Hydroxy-2-oxopentanoate (R00750, EC 4.1.3.39). Catalysed by 4-hydroxy 2-oxovalerate aldolase: dmpG (GUC22_10965).
- Acetaldehyde => Acetyl-CoA. Acetaldehyde + CoA + NAD+ <=> Acetyl-CoA + NADH + H+ (R00228, EC 1.2.1.10). Catalysed by acetaldehyde dehydrogenase / alcohol dehydrogenase: adhE (GUC22_10625); acetaldehyde dehydrogenase: GUC22_10960.
- trans-2,3-Dihydroxycinnamate => 2-Hydroxy-6-ketononatrienedioate. trans-2,3-Dihydroxycinnamate + Oxygen <=> 2-Hydroxy-6-ketononatrienedioate (R06788, EC 1.13.11.16). Catalysed by 2,3-dihydroxyphenylpropionate 1,2-dioxygenase: mhpB (GUC22_10945).
- p-Tolualdehyde => Toluate. p-Tolualdehyde + NADP+ + H2O <=> Toluate + NADPH + H+ (R05289, EC 1.2.1.28). Catalysed by benzaldehyde dehydrogenase (NAD): GUC22_13890.
- 2-Methylbenzaldehyde => o-Toluate. 2-Methylbenzaldehyde + NADP+ + H2O <=> o-Toluate + NADPH + H+ (R05663, EC 1.2.1.28). Catalysed by benzaldehyde dehydrogenase (NAD): GUC22_13890.
- 3-Methylbenzaldehyde => m-Methylbenzoate. 3-Methylbenzaldehyde + NADP+ + H2O <=> m-Methylbenzoate + NADPH + H+ (R05664, EC 1.2.1.28). Catalysed by benzaldehyde dehydrogenase (NAD): GUC22_13890.
- 3,4-Dihydroxyphenylacetate => 2-Hydroxy-5-carboxymethylmuconate semialdehyde. 3,4-Dihydroxyphenylacetate + Oxygen <=> 2-Hydroxy-5-carboxymethylmuconate semialdehyde (R03303, EC 1.13.11.15). Catalysed by 3,4-dihydroxyphenylacetate 2,3-dioxygenase: hpaD (GUC22_23460).
- 2-Hydroxy-5-carboxymethylmuconate semialdehyde => 5-Carboxymethyl-2-hydroxymuconate. 2-Hydroxy-5-carboxymethylmuconate semialdehyde + NAD+ + H2O <=> 5-Carboxymethyl-2-hydroxymuconate + NADH + H+ (R04418, EC 1.2.1.60). Catalysed by 5-carboxymethyl-2-hydroxymuconic-semialdehyde dehydrogenase: hpaE (GUC22_23455).
- Benzaldehyde => Benzoate. Benzaldehyde + NAD+ + H2O <=> Benzoate + NADH + H+ (R01419, EC 1.2.1.28). Catalysed by benzaldehyde dehydrogenase (NAD): GUC22_13890.
- 4-Methylcatechol => 3-Methyl-cis,cis-hexadienedioate. 4-Methylcatechol + Oxygen <=> 3-Methyl-cis,cis-hexadienedioate (R05299, EC 1.13.11.1). Catalysed by catechol 1,2-dioxygenase: catA.
- Toluate => cis-1,2-Dihydroxy-4-methylcyclohexa-3,5-diene-1-carboxylate. Toluate + Oxygen + NADPH + H+ <=> cis-1,2-Dihydroxy-4-methylcyclohexa-3,5-diene-1-carboxylate + NADP+ (R05291, EC 1.14.12.-). Catalysed by benzoate/toluate 1,2-dioxygenase subunit beta: benB.
- cis-1,2-Dihydroxy-4-methylcyclohexa-3,5-diene-1-carboxylate => 4-Methylcatechol. cis-1,2-Dihydroxy-4-methylcyclohexa-3,5-diene-1-carboxylate + NADP+ <=> 4-Methylcatechol + CO2 + NADPH + H+ (R05293, EC 1.3.1.67). Catalysed by dihydroxycyclohexadiene carboxylate dehydrogenase: GUC22_13625.
- 3,4-Dihydroxybenzoate => 3-Carboxy-cis,cis-muconate. 3,4-Dihydroxybenzoate + Oxygen <=> 3-Carboxy-cis,cis-muconate (R01631, EC 1.13.11.3). Catalysed by protocatechuate 3,4-dioxygenase, alpha subunit: pcaG (GUC22_14065); protocatechuate 3,4-dioxygenase, beta subunit: pcaH (GUC22_14060).
- 3-Carboxy-cis,cis-muconate => 2-Carboxy-2,5-dihydro-5-oxofuran-2-acetate. 2-Carboxy-2,5-dihydro-5-oxofuran-2-acetate <=> 3-Carboxy-cis,cis-muconate (R03307, EC 5.5.1.2). Catalysed by 3-carboxy-cis,cis-muconate cycloisomerase: GUC22_11785.
- 4-Hydroxybenzoate => 3,4-Dihydroxybenzoate. 4-Hydroxybenzoate + Oxygen + NADPH + H+ <=> 3,4-Dihydroxybenzoate + NADP+ + H2O (R01298, EC 1.14.13.2). Catalysed by p-hydroxybenzoate 3-monooxygenase: pobA (GUC22_23295).
- Benzoate => (1R,6S)-1,6-Dihydroxycyclohexa-2,4-diene-1-carboxylate. Benzoate + NADPH + H+ + Oxygen <=> (1R,6S)-1,6-Dihydroxycyclohexa-2,4-diene-1-carboxylate + NADP+ (R05622, EC 1.14.12.10). Catalysed by benzoate/toluate 1,2-dioxygenase subunit beta: benB.
- 3-Hydroxybenzaldehyde => 3-Hydroxybenzoate. 3-Hydroxybenzaldehyde + NAD+ + H2O <=> 3-Hydroxybenzoate + NADH + H+ (R07667, EC 1.2.1.28). Catalysed by benzaldehyde dehydrogenase (NAD): GUC22_13890.
- Phenol => 4-Hydroxybenzoate. 4-Hydroxybenzoate <=> Phenol + CO2 (R01238, EC 4.1.1.61). Catalysed by vanillate/4-hydroxybenzoate decarboxylase subunit D: GUC22_05175.
- 3-(2,3-Dihydroxyphenyl)propanoate => 2-Hydroxy-6-oxonona-2,4-diene-1,9-dioate. 3-(2,3-Dihydroxyphenyl)propanoate + Oxygen <=> 2-Hydroxy-6-oxonona-2,4-diene-1,9-dioate (R04376, EC 1.13.11.16). Catalysed by 2,3-dihydroxyphenylpropionate 1,2-dioxygenase: mhpB.
- 1-Hydroxymethylnaphthalene => 1-Naphthaldehyde. 1-Hydroxymethylnaphthalene + NAD+ <=> 1-Naphthaldehyde + NADH + H+ (R06917, EC 1.1.1.1). Catalysed by acetaldehyde dehydrogenase / alcohol dehydrogenase: adhE; alcohol dehydrogenase, propanol-preferring: adhP (GUC22_13560).
- (2-Naphthyl)methanol => 2-Naphthaldehyde. (2-Naphthyl)methanol + NAD+ <=> 2-Naphthaldehyde + NADH + H+ (R06927, EC 1.1.1.1). Catalysed by acetaldehyde dehydrogenase / alcohol dehydrogenase: adhE; alcohol dehydrogenase, propanol-preferring: adhP.
- 2-Fluorobenzoate => 6-Fluorocyclohexadiene-cis,cis-1,2-diol-1-carboxylate. 2-Fluorobenzoate + NADH + H+ + Oxygen <=> 6-Fluorocyclohexadiene-cis,cis-1,2-diol-1-carboxylate + NAD+ (R08101, EC 1.14.12.10). Catalysed by benzoate/toluate 1,2-dioxygenase subunit beta: benB.
- 3-Fluorobenzoate => 5-Fluorocyclohexadiene-cis,cis-1,2-diol-1-carboxylate. 3-Fluorobenzoate + NADH + H+ + Oxygen <=> 5-Fluorocyclohexadiene-cis,cis-1,2-diol-1-carboxylate + NAD+ (R08109, EC 1.14.12.10). Catalysed by benzoate/toluate 1,2-dioxygenase subunit beta: benB.
- 5-Fluorocyclohexadiene-cis,cis-1,2-diol-1-carboxylate => 4-Fluorocatechol. 5-Fluorocyclohexadiene-cis,cis-1,2-diol-1-carboxylate + NAD+ <=> 4-Fluorocatechol + NADH + CO2 + H+ (R08112, EC 1.3.1.25). Catalysed by dihydroxycyclohexadiene carboxylate dehydrogenase: GUC22_13625.
- 4-Fluorobenzoate => 4-Fluorocyclohexadiene-cis,cis-1,2-diol-1-carboxylate. 4-Fluorobenzoate + NADH + H+ + Oxygen <=> 4-Fluorocyclohexadiene-cis,cis-1,2-diol-1-carboxylate + NAD+ (R08110, EC 1.14.12.10). Catalysed by benzoate/toluate 1,2-dioxygenase subunit beta: benB.
- 4-Fluorocyclohexadiene-cis,cis-1,2-diol-1-carboxylate => 4-Fluorocatechol. 4-Fluorocyclohexadiene-cis,cis-1,2-diol-1-carboxylate + NAD+ <=> 4-Fluorocatechol + NADH + CO2 + H+ (R08113, EC 1.3.1.25). Catalysed by dihydroxycyclohexadiene carboxylate dehydrogenase: GUC22_13625.

This pathway is Degradation of aromatic compounds - Klebsiella sp. MPUS7.
KEGG pathway klp01220
Class: Pathway map

Modules complete in this genome
- Trans-cinnamate degradation, trans-cinnamate => acetyl-CoA (M00545)
- Benzoate degradation, benzoate => catechol / methylbenzoate => methylcatechol (M00551)
- Catechol ortho-cleavage, catechol => 3-oxoadipate (M00568)
